# Glyoxylate and dicarboxylate metabolism - Bacillus sp. DU-106
KEGG pathway bacd00630
Organism: Bacillus sp. DU-106 (Prokaryotes > Bacteria > Bacilli > Bacillus)
Projected from a reference pathway through KEGG orthologs, so not all of it need apply to this organism.
Only part of this genome's gene assignments is listed here.
Class: Metabolism > Carbohydrate metabolism

Reactions
* Glycolate + Oxygen <=> Glyoxylate + Hydrogen peroxide (R00475, EC 1.1.3.15). Catalysed by glycolate dehydrogenase FAD-linked subunit: glcD (C3Y97_06665).
* Glycine => Ammonia. Glycine + Tetrahydrofolate + NAD+ <=> 5,10-Methylenetetrahydrofolate + Ammonia + CO2 + NADH + H+ (R01221, EC 1.4.1.27). Catalysed by dihydrolipoyl dehydrogenase: lpdA (C3Y97_13805), lpdA (C3Y97_20580), lpdA (C3Y97_21595); glycine cleavage system T protein (aminomethyltransferase): gcvT (C3Y97_21940); glycine cleavage system H protein: gcvH (C3Y97_25975).
* Glycolate => Glyoxylate. Glycolate + Acceptor <=> Glyoxylate + Reduced acceptor (R00476, EC 1.1.99.14). Catalysed by glycolate dehydrogenase FAD-linked subunit: glcD.
* L-Glutamate => L-Glutamine. ATP + L-Glutamate + Ammonia <=> ADP + Orthophosphate + L-Glutamine (R00253, EC 6.3.1.2). Catalysed by glutamine synthetase: glnA (C3Y97_19230).
* N-Formylderivatives => Formate. Formamide + H2O <=> Formate + Ammonia (R00524, EC 3.5.1.49). Catalysed by formamidase: amiF (C3Y97_20420).
